KEGGModel (opencobra/cobratoolbox): Fluorobenzoate degradation
Organism: an organism or community that the file does not name
37 reactions.
The model file names no subsystems; reactions are grouped by the subsystem or pathway that their identifiers have in BiGG, VMH, KEGG or MetaCyc, so a group may be only a fragment of its pathway.

1. 2-Chlorobenzoate,NADH:oxygen oxidoreductase (1,2-hydroxylating, (R01033)
   O2 + NADH + 2-Chlorobenzoate <=> CO2 + NAD+ + Catechol + cl  (cytosol)

2. rxn07895 (R08106)
   1-Fluorocyclohexadiene-cis,cis-1,2-diol <=> Catechol + F-  (cytosol)

3. rxn07910 (R08122)
   2-Fluorocyclohexadiene-cis,cis-1,2-diol-1-carboxylate <=> Catechol  (cytosol)

4. 4-fluorobenzoyl CoA fluorohydrolase (R08118)
   H2O + 4-Fluorobenzoyl-CoA <=> 4-Hydroxybenzoyl-CoA + F-  (cytosol)

5. 4-Chlorobenzoyl CoA chlorohydrolase (R04101)
   H2O + 4-Chlorobenzoyl-CoA <=> H+ + cl + 4-Hydroxybenzoyl-CoA  (cytosol)

6. 5-fluoromuconolactone lactonohydrolase (R08120)
   H2O + 5-Fluoromuconolactone <=> F- + Maleylacetate  (cytosol)

7. 2-maleylacetate:NAD+ oxidoreductase (R07781)
   H+ + NADH + 2-Bromomaleylacetate <=> NAD+ + Maleylacetate + HBr  (cytosol)

8. 4-fluoromuconolactone lactonohydrolase (R08121)
   H2O + 4-Fluoromuconolactone <=> F- + Maleylacetate  (cytosol)

9. 4-Chlorobenzoate:CoA ligase (R03932)
   ATP C10H12N5O13P3 + CoA + 4-Chlorobenzoate <=> Diphosphate + AMP C10H12N5O7P + 4-Chlorobenzoyl-CoA  (cytosol)

10. 4-chlorobenzoyl-CoA:NADP+ oxidoreductase (halogenating) (R05276)
   Cl- + NADP+ + 4-Chlorobenzoyl-CoA <=> H+ + NADPH + 2,4-Dichlorobenzoyl-CoA  (cytosol)

11. 2,4-Dichlorobenzoate:CoA ligase (R05451)
   ATP C10H12N5O13P3 + CoA + 2,4-Dichlorobenzoate <=> Diphosphate + AMP C10H12N5O7P + 2,4-Dichlorobenzoyl-CoA  (cytosol)

12. 3,5-dibromo-4-hydroxybenzonitrile aminohydrolase (R04349)
   2 H2O + Bromoxynil <=> NH3 + 3,5-Dibromo-4-hydroxybenzoate  (cytosol)

13. rxn07596 (R07782)
   H2O + 3,5-Dibromo-4-hydroxybenzamide <=> NH3 + 3,5-Dibromo-4-hydroxybenzoate  (cytosol)

14. rxn07597 (R07783)
   3,5-Dibromo-4-hydroxybenzoate <=> 2,6-Dibromophenol  (cytosol)

15. rxn07598 (R07784)
   2,6-Dibromophenol <=> 2,6-Dibromohydroquinone  (cytosol)

16. rxn07599 (R07785)
   2,6-Dibromohydroquinone <=> 2-Bromomaleylacetate  (cytosol)

17. O-Acetylhomoserine succinate-lyase (adding cysteine) (R04945)
   O-Acetyl-L-homoserine + Selenocysteine <=> ac + Selenocystathionine  (cytosol)

18. 3,5-dibromo-4-hydroxybenzamide hydro-lyase (nitrile-forming) (R07780)
   H2O + Bromoxynil <=> 3,5-Dibromo-4-hydroxybenzamide  (cytosol)

19. 2-fluorobenzoate,NADH:oxygen oxidoreductase (1,2-hydroxylating) (R08100)
   O2 + H+ + NADH + 2-Fluorobenzoate <=> NAD+ + 2-Fluorocyclohexadiene-cis,cis-1,2-diol-1-carboxylate  (cytosol)

20. 2-fluorobenzoate,NADH:oxygen oxidoreductase (1,2-hydroxylating) (R08101)
   O2 + H+ + NADH + 2-Fluorobenzoate <=> NAD+ + 6-Fluorocyclohexadiene-cis,cis-1,2-diol-1-carboxylate  (cytosol)

21. rxn07911 (R08123)
   6-Fluorocyclohexadiene-cis,cis-1,2-diol-1-carboxylate <=> 3-Fluorocatechol  (cytosol)

22. 3-fluorocyclohexadiene-cis,cis-1,2-diol-1- (R08111)
   NAD+ + 3-Fluorocyclohexadiene-cis,cis-1,2-diol-1-carboxylate <=> CO2 + H+ + NADH + 3-Fluorocatechol  (cytosol)

23. 3-fluorocatechol:oxygen 1,2-oxidoreductase (R08114)
   O2 + 3-Fluorocatechol <=> 2-Fluoro-cis,cis-muconate  (cytosol)

24. 5-fluoromuconolactone lyase (decyclizing) (R08119)
   2-Fluoro-cis,cis-muconate <=> 5-Fluoromuconolactone  (cytosol)

25. rxn07892 (R08103)
   O2 + H+ + NADH + Fluorobenzene <=> NAD+ + 4-Fluorocyclohexadiene-cis,cis-1,2-diol  (cytosol)

26. rxn07894 (R08105)
   NAD+ + 4-Fluorocyclohexadiene-cis,cis-1,2-diol <=> H+ + NADH + 4-Fluorocatechol  (cytosol)

27. 5-Fluorocyclohexadiene-cis,cis-1,2-diol-1- (R08112)
   NAD+ + 5-Fluorocyclohexadiene-cis,cis-1,2-diol-1-carboxylate <=> CO2 + H+ + NADH + 4-Fluorocatechol  (cytosol)

28. 4-fluorocyclohexadiene-cis,cis-1,2-diol-1- (R08113)
   NAD+ + 4-Fluorocyclohexadiene-cis,cis-1,2-diol-1-carboxylate <=> CO2 + H+ + NADH + 4-Fluorocatechol  (cytosol)

29. 4-fluorocatechol:oxygen 1,2-oxidoreductase (R08115)
   O2 + 4-Fluorocatechol <=> 3-Fluoro-cis,cis-muconate  (cytosol)

30. 4-fluoromuconolactone lyase (decyclizing) (R08116)
   3-Fluoro-cis,cis-muconate <=> 4-Fluoromuconolactone  (cytosol)

31. rxn07893 (R08104)
   O2 + H+ + NADH + Fluorobenzene <=> NAD+ + 1-Fluorocyclohexadiene-cis,cis-1,2-diol  (cytosol)

32. 3-fluorobenzoate,NADH:oxygen oxidoreductase (1,2-hydroxylating) (R08108)
   O2 + H+ + NADH + 3-Fluorobenzoate <=> NAD+ + 3-Fluorocyclohexadiene-cis,cis-1,2-diol-1-carboxylate  (cytosol)

33. 3-fluorobenzoate,NADH:oxygen oxidoreductase (1,2-hydroxylating) (R08109)
   O2 + H+ + NADH + 3-Fluorobenzoate <=> NAD+ + 5-Fluorocyclohexadiene-cis,cis-1,2-diol-1-carboxylate  (cytosol)

34. 4-fluorobenzoate,NADH:oxygen oxidoreductase (1,2-hydroxylating) (R08110)
   O2 + H+ + NADH + 4-Fluorobenzoate <=> NAD+ + 4-Fluorocyclohexadiene-cis,cis-1,2-diol-1-carboxylate  (cytosol)

35. 4-fluorobenzoate:CoA ligase (R08117)
   ATP C10H12N5O13P3 + CoA + 4-Fluorobenzoate <=> Diphosphate + AMP C10H12N5O7P + 4-Fluorobenzoyl-CoA  (cytosol)

36. D-Fructose:NADP+ 5-oxidoreductase (R08651)
   NADP+ + fru <=> H+ + NADPH + 5-Dehydro-D-fructose  (cytosol)

37. ATP:N-acetyl-D-glucosamine 1-phosphotransferase (R08968)
   ATP C10H12N5O13P3 + N-Acetyl-D-glucosamine <=> ADP C10H12N5O10P2 + 2-acetamido-2-deoxy-1-O-phosphonato-alpha-D-glucopyranose  (cytosol)